AGORA2 Escherichia coli P0302308 5: Lipopolysaccharide biosynthesis
Organism: Escherichia coli P0302308 5
30 reactions and 23 genes.

reaction | equation | compartment | EC | gene rule | PMID
3-deoxy-D-manno-octulosonic-acid 8-phosphate synthease, reversible | D-Arabinose 5-phosphate + H2O + Phosphoenolpyruvate <=> 3-Deoxy-D-manno-octulosonate 8-phosphate + phosphate | cytosol | 2.5.1.55 | ECP03023085_RS08495 | -
3-deoxy-manno-octulosonate-8-phosphatase | H2O + 3-Deoxy-D-manno-octulosonate 8-phosphate => 3-Deoxy-D-manno-2-octulosonate + phosphate | cytosol | 3.1.3.45 | ECP03023085_RS19505 | -
3-deoxy-manno-octulosonate cytidylyltransferase | CTP + 3-Deoxy-D-manno-2-octulosonate => CMP-3-deoxy-D-manno-octulosonate + Diphosphate | cytosol | 2.7.7.38 | ECP03023085_RS06865 | -
3-deoxy-D-manno-octulosonic acid transferase | CMP-3-deoxy-D-manno-octulosonate + KDO-lipid IV(A) <=> CMP + H+ + KDO(2)-lipid IV(A) | cytosol | 2.4.99.13 | - | -
Endotoxin Synthesis (lauroyl transferase) | Dodecanoyl-ACP (n-C12:0ACP) + KDO(2)-lipid IV(A) => acyl carrier protein + KDO(2)-lipid IV(A) with laurate | cytosol | 2.3.1.- | ECP03023085_RS11755 or ECP03023085_RS14715 or ECP03023085_RS25635 or ECP03023085_RS07755 | -
Endotoxin Synthesis (myristoyl transferase) | KDO(2)-lipid IV(A) with laurate + Myristoyl-ACP (n-C14:0ACP) => acyl carrier protein + KDO(2)-lipid (A) | cytosol | 2.3.1.- | - | -
heptosyltransferase I (LPS core synthesis) | ADP-L-glycero-D-manno-heptose + KDO(2)-lipid (A) => ADP + H+ + heptosyl-kdo2-lipidA | cytosol | 2.4.1.- | ECP03023085_RS21765 | -
heptosyltransferase II (LPS core synthesis) | ADP-L-glycero-D-manno-heptose + heptosyl-kdo2-lipidA => ADP + H+ + heptosyl-heptosyl-kdo2-lipidA | cytosol | 2.4.1.- | ECP03023085_RS21760 | -
LPS heptose kinase I (LPS core synthesis) | ATP + heptosyl-heptosyl-kdo2-lipidA => ADP + H+ + phospho-heptosyl-heptosyl-kdo2-lipidA | cytosol | 2.7.1.166 | ECP03023085_RS21795 | -
heptosyltransferase III (LPS core synthesis) | ADP-L-glycero-D-manno-heptose + phospho-heptosyl-heptosyl-kdo2-lipidA => ADP + H+ + heptosyl-phospho-heptosyl-heptosyl-kdo2-lipidA | cytosol | 2.4.1.- | ECP03023085_RS21805 | -
LPS heptose kinase II (LPS core synthesis) | ATP + heptosyl-phospho-heptosyl-heptosyl-kdo2-lipidA => ADP + H+ + phospho-heptosyl-phospho-heptosyl-heptosyl-kdo2-lipidA | cytosol | 2.7.1.167 | ECP03023085_RS21785 | -
3-deoxy-D-manno-octulosonic acid transferase III (LPS core biosynthesis) | CMP-3-deoxy-D-manno-octulosonate + phospho-heptosyl-phospho-heptosyl-heptosyl-kdo2-lipidA => CMP + H+ + kdo-phospho-heptosyl-phospho-heptosyl-heptosyl-kdo2-lipidA | cytosol | 2.4.99.12 | - | -
rhamnosyltransferase I (LPS core biosynthesis) | dTDP-L-rhamnose + kdo-phospho-heptosyl-phospho-heptosyl-heptosyl-kdo2-lipidA => dTDP + H+ + inner core oligosaccharide lipid A (E coli) | cytosol | 2.4.1.- | - | -
glucosyltransferase I (LPS core synthesis) | inner core oligosaccharide lipid A (E coli) + UDPglucose => glucosyl-inner core oligosaccharide lipid A + H+ + UDP | cytosol | 2.4.1.- | ECP03023085_RS21800 | -
galactosyltransferase I (LPS core synthesis) | glucosyl-inner core oligosaccharide lipid A + UDPglucose => galactosyl-glucosyl-inner core oligosaccharide lipid A + H+ + UDP | cytosol | 2.4.1.- | - | -
glucosyltransferase II (LPS core synthesis) | galactosyl-glucosyl-inner core oligosaccharide lipid A + UDPglucose => glucosyl-galactosyl-glucosyl-inner core oligosaccharide lipid A + H+ + UDP | cytosol | 2.4.1.- | ECP03023085_RS21790 | -
glucosyltransferase III (LPS core synthesis) | glucosyl-galactosyl-glucosyl-inner core oligosaccharide lipid A + UDPglucose => glucosyl-glucosyl-galactosyl-glucosyl-inner core oligosaccharide lipid A + H+ + UDP | cytosol | 2.4.1.- | - | -
heptosyltransferase IV (LPS core synthesis) | ADP-L-glycero-D-manno-heptose + glucosyl-glucosyl-galactosyl-glucosyl-inner core oligosaccharide lipid A => ADP + core oligosaccharide lipid A + H+ | cytosol | 2.4.1.56 | ECP03023085_RS21775 | -
3-deoxy-D-manno-octulosonic acid transferase | CMP-3-deoxy-D-manno-octulosonate + 2,3,23-Tetrakis(beta-hydroxymyristoyl)-D-glucosaminyl-1,6-beta-D-glucosamine 1,4-bisphosphate => CMP + H+ + KDO-lipid IV(A) | cytosol | 2.4.99.12 | - | -
sedoheptulose 7-phosphate isomerase (reversible) | Sedoheptulose 7-phosphate <=> D-Glycero-D-manno-heptose 7-phosphate | cytosol | 5.3.1.- | - | -
D-glycero-D-manno-heptose 7-phosphate kinase | ATP + D-Glycero-D-manno-heptose 7-phosphate => ADP + D-Glycero-D-manno-heptose 1,7-bisphosphate + H+ | cytosol | 2.7.1.167, 2.7.7.70 | - | -
D-glycero-D-manno-heptose 1,7-bisphosphate phosphatase | D-Glycero-D-manno-heptose 1,7-bisphosphate + H2O => D-Glycero-D-manno-heptose 1-phosphate + phosphate | cytosol | 3.1.3.82, 3.1.3.83 | ECP03023085_RS02465 | -
D-glycero-D-manno-hepose 1-phosphate adenyltransferase | ATP + D-Glycero-D-manno-heptose 1-phosphate + H+ => ADP-D-glycero-D-manno-heptose + Diphosphate | cytosol | 2.7.1.167, 2.7.7.70 | - | -
ADP-D-glycero-D-manno-heptose epimerase | ADP-D-glycero-D-manno-heptose => ADP-L-glycero-D-manno-heptose | cytosol | 5.1.3.20 | ECP03023085_RS21755 | -
dTDP-4-dehydrorhamnose reductase, reversible | dTDP-4-dehydro-6-deoxy-L-mannose(2-) + H+ + NADPH <=> dTDP-L-rhamnose + NADP+ | cytosol | 1.1.1.133 | ECP03023085_RS12850 | -
UDP-3-O-acetylglucosamine deacetylase | H2O + UDP-3-O-(3-hydroxytetradecanoyl)-N-acetylglucosamine => Acetate + UDP-3-O-(3-hydroxytetradecanoyl)-D-glucosamine | cytosol | 3.5.1.108 | ECP03023085_RS01860 | -
UDP-3-O-(3-hydroxymyristoyl)glucosamine acyltransferase | (R)-3-Hydroxytetradecanoyl-[acyl-carrier protein] + UDP-3-O-(3-hydroxytetradecanoyl)-D-glucosamine => acyl carrier protein + H+ + UDP-2,3-bis(3-hydroxytetradecanoyl)glucosamine | cytosol | 2.3.1.191 | ECP03023085_RS02350 | -
Lipid A disaccaride synthase | 2,3-Bis(3-hydroxytetradecanoyl)-beta-D-glucosaminyl 1-phosphate + UDP-2,3-bis(3-hydroxytetradecanoyl)glucosamine => H+ + Lipid A Disaccharide + UDP | cytosol | 2.4.1.182 | ECP03023085_RS02365 | -
Tetraacyldisaccharide 4kinase | ATP + Lipid A Disaccharide => ADP + H+ + 2,3,23-Tetrakis(beta-hydroxymyristoyl)-D-glucosaminyl-1,6-beta-D-glucosamine 1,4-bisphosphate | cytosol | 2.7.1.130 | ECP03023085_RS06850 | -
UDP-sugar hydrolase | H2O + UDP-2,3-bis(3-hydroxytetradecanoyl)glucosamine => 2 H+ + 2,3-Bis(3-hydroxytetradecanoyl)-beta-D-glucosaminyl 1-phosphate + UMP | cytosol | 3.6.1.45 | ECP03023085_RS04440 | -